One subsystem of AGORA2 Escherichia coli KTE107, a genome-scale metabolic model of Escherichia coli KTE107, version 2.01: 31 reactions and 42 genes.

1. homoserine O-succinyltransferase, EC 2.3.1.46
   L-homoserine + Succinyl-CoA => CoA + O-Succinyl-L-homoserine  (cytosol)
   Genes: 1182703.3.4.peg
   MetaNetX MNXR3051

2. O-succinylhomoserine lyase reversible, EC 4.2.99.9
   L-cysteine + O-Succinyl-L-homoserine <=> L-cystathionine + H+ + Succinate  (cytosol)
   Genes: WP_001295694.1 or A1WS_RS01465
   MetaNetX MNXR15065

3. cystathionine b-lyase, EC 4.4.1.8
   L-cystathionine + H2O => L-homocysteine + Ammonium + Pyruvate  (cytosol)
   Genes: 1182703.3.3792_18.peg
   MetaNetX MNXR93712

4. Adenosylhomocysteinase, EC 3.3.1.1
   S-Adenosyl-L-homocysteine + H2O <=> Adenosine + L-homocysteine  (cytosol)
   Genes: WP_000891621.1 or A1WS_RS00660
   MetaNetX MNXR578

5. Cystathionine Beta-Synthase, EC 4.2.1.22
   L-homocysteine + L-serine => L-cystathionine + H2O  (cytosol)
   Genes: 1182703.3.3088_5.peg or 1182703.3.3094_5.peg
   Rhea 10115; KEGG R01290; MetaNetX MNXR97019

6. homocysteine S-methyltransferase, EC 2.1.1.10
   S-Adenosyl-L-methionine + L-homocysteine => S-Adenosyl-L-homocysteine + H+ + L-methionine  (cytosol)
   Genes: 1182703.3.794.peg
   MetaNetX MNXR2929

7. Methyltransferase, EC 2.1.1.-
   5 Methyltetrahydropteroyltri L glutamate + S-Adenosyl-L-homocysteine + H+ <=> S-Adenosyl-L-methionine + Tetrahydropteroyltri L glutamate  (cytosol)
   Genes: WP_000153967.1 or A1WS_RS02000
   MetaNetX MNXR29256

8. S-adenosyl-L-methionine:(S)-coclaurine-N-methyltransferase
   S-Adenosyl-L-methionine + (S)-Coclaurine <=> S-Adenosyl-L-homocysteine + H+ + (S)-N-Methylcoclaurine  (cytosol)
   Genes: WP_001286597.1 or A1WS_RS13565

9. S-adenosylhomocysteine nucleosidase reversible, EC 3.2.2.9
   S-Adenosyl-L-homocysteine + H2O <=> Adenine + S-Ribosyl-L-homocysteine  (cytosol)
   Genes: A1WS_RS21235 and A1WS_RS21235
   MetaNetX MNXR579

10. S-ribosylhomocysteine cleavage enzyme, EC 4.4.1.21
   S-Ribosyl-L-homocysteine => 4,5-dihydroxy-2,3-pentanedione + L-homocysteine  (cytosol)
   Genes: A1WS_RS07765 or WP_001130211.1
   MetaNetX MNXR4623

11. Homocysteine Methyltransferase, EC 2.1.1.10
   L-homocysteine + S-Methyl-L-methionine => H+ + 2 L-methionine  (cytosol)
   Genes: WP_000081352.1 or A1WS_RS20000
   MetaNetX MNXR2930

12. Methionine Adenosyltransferase, EC 2.5.1.6
   ATP + H2O + L-methionine => S-Adenosyl-L-methionine + phosphate + Diphosphate  (cytosol)
   Genes: A1WS_RS27585 or A1WS_RS06310
   Rhea 21083; KEGG R00177; MetaNetX MNXR101407

13. S-adenosyl-L-methionine:S-adenosyl-L-methionine 3-amino-3-carboxypropyltransferase
   3 S-Adenosyl-L-methionine <=> 3 5-Methylthioadenosine + 4 H+ + Nicotianamine  (cytosol)
   Genes: A1WS_RS09245

14. methionine g lyase, EC 4.4.1.11
   H2O + L-methionine => 2-Oxobutanoate + Methanethiol + Ammonium  (cytosol)
   Genes: A1WS_RS11750
   MetaNetX MNXR83302

15. O-succinylhomoserine lyase (elimination), reversible, EC 4.2.99.9
   H2O + O-Succinyl-L-homoserine <=> 2-Oxobutanoate + H+ + Ammonium + Succinate  (cytosol)
   Genes: WP_001295694.1 or A1WS_RS01465
   MetaNetX MNXR84197

16. L-methionine methanethiol-lyase
   L-methionine <=> 2-Aminobut-2-enoate + Methanethiol  (cytosol)
   Genes: A1WS_RS11750

17. L-methionine-S-oxide reductase, reversible, EC 1.8.4.13, 1.8.4.14
   L-Methionine Sulfoxide + Reduced thioredoxin <=> H2O + L-methionine + Oxidized thioredoxin  (cytosol)
   Genes: A1WS_RS22735
   MetaNetX MNXR83306

18. cysteine synthase (Thiosulfate), EC 2.5.1.47
   O-Acetyl-L-serine + Reduced thioredoxin + thiosulfate(2-) <=> Acetate + L-cysteine + H+ + Sulfite + Oxidized thioredoxin  (cytosol)
   Genes: A1WS_RS09245
   MetaNetX MNXR82091

19. Cysteine Desulfhydrase, EC 4.4.1.1
   L-cysteine + H2O => Hydrogen sulfide + Ammonium + Pyruvate  (cytosol)
   Genes: A1WS_RS05985 or WP_000763931.1
   MetaNetX MNXR82085

20. cysteine synthase, EC 2.5.1.47
   O-Acetyl-L-serine + Hydrogen sulfide => Acetate + L-cysteine + H+  (cytosol)
   Genes: 1182703.3.3088_5.peg or 1182703.3.3094_5.peg
   MetaNetX MNXR30965

21. O-Acetyl-L-homoserine succinate-lyase (adding cysteine), EC 2.5.1.48
   O-Acetyl-L-homoserine + L-cysteine => Acetate + L-cystathionine + H+  (cytosol)
   Genes: 1182703.3.4747.peg
   MetaNetX MNXR79604

22. 3-sulfolactate bisulfite-lyase
   3-Sulfolactate <=> H+ + Pyruvate + Sulfite  (cytosol)
   Genes: WP_001237796.1 or A1WS_RS13045

23. 3-Mercaptopyruvate:Cyanide Sulfurtransferase, EC 2.8.1.2
   3-mercaptopyruvate + Sulfite => Pyruvate + thiosulfate(2-)  (cytosol)
   Genes: A1WS_RS17850 or WP_000951213.1
   Rhea 21743; KEGG R03105

24. Methionine Synthase, EC 2.1.1.13
   5-Methyltetrahydrofolate + L-homocysteine => H+ + L-methionine + 5,6,7,8-Tetrahydrofolate  (cytosol)
   Genes: 1182703.3.11.peg
   Rhea 11175; KEGG R00946; MetaNetX MNXR101481

25. 5 methyltetrahydropteroyltriglutamate homocysteine S methyltransferase, EC 2.1.1.14
   5 Methyltetrahydropteroyltri L glutamate + L-homocysteine => L-methionine + Tetrahydropteroyltri L glutamate  (cytosol)
   Genes: 1182703.3.4634_18.peg
   MetaNetX MNXR7613

26. 3-Mercaptolactate:NAD+ Oxidoreductase, EC 1.1.1.27
   3-Mercaptolactate + NAD+ <=> H+ + 3-mercaptopyruvate + NADH  (cytosol)
   Genes: A1WS_RS03090
   MetaNetX MNXR69411

27. 3-Mercaptopyruvate Sulfurtransferase, EC 2.8.1.2
   hydrogen cyanide + 3-mercaptopyruvate => H+ + Pyruvate + thiocyanate  (cytosol)
   Genes: WP_000951213.1 or A1WS_RS17850
   KEGG R03106; MetaNetX MNXR101422

28. RE3009C
   Phosphoadenosine phosphosulfate + Reduced thioredoxin => 2 H+ + adenosine 3,5-bismonophosphate(4-) + Sulfite + Oxidized thioredoxin  (cytosol)
   Genes: (A1WS_RS07155 and unknown gene) or (WP_000213028.1 or WP_016246005.1)
   MetaNetX MNXR83571

29. Serine acetyltransferase (EC 2.3.1.30)
   Acetyl-CoA + L-serine => O-Acetyl-L-serine + CoA  (cytosol)
   Genes: 1182703.3.4413_1.peg or 1182703.3.855_4.peg
   MetaNetX MNXR4808

30. 2-keto-4-methylthiobutyrate transamination, EC 2.6.1.5, 2.6.1.57
   2-keto-4-methylthiobutyrate + L-glutamate => 2-Oxoglutarate + L-methionine  (cytosol)
   Genes: A1WS_RS18710
   KEGG R07396; MetaNetX MNXR95923

31. L-Serine Ammonia-Lyase Ec:4.3.1.17
   L-serine => Ammonium + Pyruvate  (cytosol)
   Genes: (A1WS_RS12275 or A1WS_RS06995 or A1WS_RS05480) and (A1WS_RS12275 or A1WS_RS06995 or A1WS_RS05480)
   MetaNetX MNXR84190

Genes: WP_000153967.1, A1WS_RS02000, WP_000891621.1, A1WS_RS00660, A1WS_RS21235, WP_001286597.1, A1WS_RS13565, A1WS_RS09245, A1WS_RS05985, WP_000763931.1, 1182703.3.3088_5.peg, 1182703.3.3094_5.peg, 1182703.3.3792_18.peg, 1182703.3.794.peg, WP_000081352.1, A1WS_RS20000, A1WS_RS17850, WP_000951213.1, 1182703.3.4.peg, A1WS_RS03090, A1WS_RS27585, A1WS_RS06310, 1182703.3.4747.peg, A1WS_RS11750, 1182703.3.11.peg, A1WS_RS22735, 1182703.3.4634_18.peg, A1WS_RS07155, WP_000213028.1, WP_016246005.1, A1WS_RS07765, WP_001130211.1, 1182703.3.4413_1.peg, 1182703.3.855_4.peg, WP_001295694.1, A1WS_RS01465, WP_001237796.1, A1WS_RS13045, A1WS_RS18710, A1WS_RS12275, A1WS_RS06995, A1WS_RS05480

Subsystem: Methionine and cysteine metabolism